Reactions with no subsystem in Roseobacter litoralis Och 149 (part 1 of 2)
Subsystem of KBase model GCF_000154785.2, a genome-scale metabolic model of Roseobacter litoralis Och 149. It holds 205 reactions and 195 genes.

1. FACOAL160(ISO) (rxn05250_c0), EC 6.2.1.3
   ATP + CoA + fa6 -> PPi + AMP + fa6coa  (cytosol)
   Genes: RLO149_RS07715 and RLO149_RS01485 and RLO149_RS06440 and RLO149_RS19690 and RLO149_RS05380 and RLO149_RS18625 and RLO149_RS03585 and RLO149_RS08415

2. isohexadecanoyl-1-acylglycerol-3-phosphate O-acyltransferase (rxn10219_c0), EC 2.3.1.51
   fa6coa + 1-isohexadecanoyl-sn-glycerol 3-phosphate -> CoA + H+ + 1,2-diisohexadecanoyl-sn-glycerol 3-phosphate  (cytosol)
   Genes: RLO149_RS09270

3. isohexadecanoyl-phosphatidate cytidylyltransferase (rxn10225_c0), EC 2.7.7.41
   CTP + 1,2-diisohexadecanoyl-sn-glycerol 3-phosphate <-> PPi + H+ + CDP-1,2-diisohexadecanoylglycerol  (cytosol)
   Genes: RLO149_RS09570

4. isohexadecanoyl-CDPdiacylglycerol-serine O-phosphatidyltransferase (rxn10231_c0), EC 2.7.8.8
   L-Serine + CDP-1,2-diisohexadecanoylglycerol -> CMP + 2 H+ + Diisohexadecanoylphosphatidylserine  (cytosol)
   Genes: RLO149_RS04235

5. isohexadecanoyl-CDPdiacylglycerol:sn-glycerol-3-phosphate 3-phosphatidyltransferase (rxn10264_c0), EC 2.7.8.5
   Glycerol-3-phosphate + CDP-1,2-diisohexadecanoylglycerol <-> CMP + Diisohexadecanoylphosphatidylglycerophosphate  (cytosol)
   Genes: RLO149_RS10380 and RLO149_RS01900

6. isohexadecanoyl-Phosphatidylglycerophosphate phosphohydrolase (rxn10270_c0), EC 3.1.3.27
   H2O + Diisohexadecanoylphosphatidylglycerophosphate -> Phosphate + H+ + Diisohexadecanoylphosphatidylglycerol  (cytosol)
   Genes: RLO149_RS08685

7. isohexadecanoyl-cardiolipin synthase (rxn10342_c0)
   2 Diisohexadecanoylphosphatidylglycerol <-> Glycerol + Isohexadecanoylcardiolipin (B. subtilis)  (cytosol)
   Genes: RLO149_RS05360 and RLO149_RS03015

8. stearoyl-cardiolipin synthase (rxn10336_c0)
   2 Phosphatidylglycerol dioctadecanoyl <-> Glycerol + Stearoylcardiolipin (B. subtilis)  (cytosol)
   Genes: RLO149_RS05360 and RLO149_RS03015

9. isoheptadecanoyl-cardiolipin synthase (rxn10337_c0)
   2 Diisoheptadecanoylphosphatidylglycerol <-> Glycerol + Isoheptadecanoylcardiolipin (B. subtilis)  (cytosol)
   Genes: RLO149_RS05360 and RLO149_RS03015

10. anteisoheptadecanoyl-cardiolipin synthase (rxn10338_c0)
   2 Dianteisoheptadecanoylphosphatidylglycerol <-> Glycerol + Anteisoheptadecanoylcardiolipin (B. subtilis)  (cytosol)
   Genes: RLO149_RS05360 and RLO149_RS03015

11. myristoyl-cardiolipin synthase (rxn10335_c0)
   2 Phosphatidylglycerol ditetradecanoyl <-> Glycerol + Myristoylcardiolipin (B. subtilis)  (cytosol)
   Genes: RLO149_RS05360 and RLO149_RS03015

12. isopentadecanoyl-cardiolipin synthase (rxn10340_c0)
   2 Diisopentadecanoylphosphatidylglycerol <-> Glycerol + Isopentadecanoylcardiolipin (B. subtilis)  (cytosol)
   Genes: RLO149_RS05360 and RLO149_RS03015

13. palmitoyl-cardiolipin synthase (rxn10334_c0)
   2 Phosphatidylglycerol dihexadecanoyl <-> Glycerol + Palmitoylcardiolipin (B. subtilis)  (cytosol)
   Genes: RLO149_RS05360 and RLO149_RS03015

14. isotetradecanoyl-cardiolipin synthase (rxn10339_c0)
   2 Diisotetradecanoylphosphatidylglycerol <-> Glycerol + Isotetradecanoylcardiolipin (B. subtilis)  (cytosol)
   Genes: RLO149_RS05360 and RLO149_RS03015

15. anteisopentadecanoyl-cardiolipin synthase (rxn10341_c0)
   2 Dianteisopentadecanoylphosphatidylglycerol <-> Glycerol + Anteisopentadecanoylcardiolipin (B. subtilis)  (cytosol)
   Genes: RLO149_RS05360 and RLO149_RS03015

16. GramNegativeBiomass auto biomass (bio1_biomass)
   35.5403 H2O + 40.1102 ATP + 0.00309647 NAD + 0.00309647 NADP + 0.00309647 CoA + 0.00309647 FAD + 0.00309647 Pyridoxal phosphate + 0.00309647 S-Adenosyl-L-methionine + 0.219088 L-Glutamate + 0.00309647 Heme + 0.00309647 Mn2+ + 0.50987 Glycine + 0.00309647 Zn2+ + 0.427934 L-Alanine + 0.135407 GTP + 0.285438 L-Lysine + 0.200831 L-Aspartate + 0.00309647 GSH + 0.00309647 Sulfate + 0.246697 L-Arginine + 0.0841036 CTP + 0.219088 L-Glutamine + 0.179456 L-Serine + 0.00309647 TPP + 0.00309647 Cu2+ + 0.127801 L-Methionine + 0.0908319 UTP + 0.00309647 Ca2+ + 0.0472019 L-Tryptophan + 0.154519 L-Phenylalanine + 0.120677 L-Tyrosine + 0.0761465 L-Cysteine + 0.00309647 Tetrahydrofolate + 0.00309647 Cl- + 0.375389 L-Leucine + 0.0137127 dATP + 0.00309647 Putrescine + 0.0792636 L-Histidine + 0.184355 L-Proline + 0.200831 L-Asparagine + 0.00309647 Co2+ + 0.352233 L-Valine + 0.211073 L-Threonine + 0.00309647 Calomide + 0.00309647 10-Formyltetrahydrofolate + 0.00309647 K+ + 0.00309647 Riboflavin + 0.0183263 dGTP + 0.00309647 Mg + 0.00309647 Spermidine + 0.241799 L-Isoleucine + 0.00309647 5-Methyltetrahydrofolate + 0.0183263 dCTP + 0.0137127 TTP + 0.00309647 Siroheme + 0.0250106 Bactoprenyl diphosphate + 0.00309647 Fe2+ + 0.00309647 fe3 + 0.00309647 ACP + 0.00309647 2-Demethylmenaquinone 8 + 0.0250106 core oligosaccharide lipid A + 0.00309647 Menaquinone 8 + 0.010648 phosphatidylethanolamine dioctadecanoyl + 0.010648 Phosphatidylglycerol dioctadecanoyl + 0.00309647 Ubiquinone-8 + 0.0250106 Peptidoglycan polymer (n subunits) + 0.010648 Diisoheptadecanoylphosphatidylethanolamine + 0.010648 Dianteisoheptadecanoylphosphatidylethanolamine + 0.010648 Diisoheptadecanoylphosphatidylglycerol + 0.010648 Dianteisoheptadecanoylphosphatidylglycerol + 0.010648 Stearoylcardiolipin (B. subtilis) + 0.010648 Isoheptadecanoylcardiolipin (B. subtilis) + 0.010648 Anteisoheptadecanoylcardiolipin (B. subtilis) + Protein biosynthesis + DNA replication + RNA transcription -> 40 ADP + 39.9969 Phosphate + 0.484596 PPi + 40 H+ + 0.00309647 Dimethylbenzimidazole + 0.00309647 Cobinamide + Biomass + 0.00309647 apo-ACP + 0.0250106 Peptidoglycan polymer (n-1 subunits)  (cytosol)

17. Peptidoglycan subunit synthesis (rxn10199_c0)
   Undecaprenyl-diphospho-N-acetylmuramoyl--N-acetylglucosamine-L-ala-D-glu-meso-2-6-diaminopimeloyl-D-ala-D-ala + Peptidoglycan polymer (n-1 subunits) <-> Bactoprenyl diphosphate + Peptidoglycan polymer (n subunits)  (cytosol)
   Genes: RLO149_RS00715

18. isohexadecanoyl-glycerol-3-phosphate O-acyltransferase (rxn10210_c0), EC 2.3.1.15
   Glycerol-3-phosphate + fa6coa -> CoA + 1-isohexadecanoyl-sn-glycerol 3-phosphate  (cytosol)
   Genes: RLO149_RS11560 and RLO149_RS13560

19. 14-methyl-pentadecanoyl-ACP:[acyl-carrier-protein] transferase (rxn05456_c0), EC 2.3.1.0
   CoA + 2 H+ + 14-methyl-pentadecanoyl-ACP <-> fa6coa + ACP  (cytosol)
   Genes: RLO149_RS06735

20. [Acyl-carrier-protein] acetyltransferase (rxn05457_c0)
   CoA + Myristoyl-ACP <-> Myristoyl-CoA + ACP  (cytosol)
   Genes: RLO149_RS06735

21. myristoyl-glycerol-3-phosphate O-acyltransferase (rxn10203_c0), EC 2.3.1.15
   Glycerol-3-phosphate + Myristoyl-CoA -> CoA + 1-tetradecanoyl-sn-glycerol 3-phosphate  (cytosol)
   Genes: RLO149_RS11560 and RLO149_RS13560

22. myristoyl-1-acylglycerol-3-phosphate O-acyltransferase (rxn10212_c0), EC 2.3.1.51
   H+ + Myristoyl-CoA + 1-tetradecanoyl-sn-glycerol 3-phosphate -> CoA + 1,2-ditetradecanoyl-sn-glycerol 3-phosphate  (cytosol)
   Genes: RLO149_RS09270

23. stearyl-ACP:[acyl-carrier-protein] transferase (rxn05459_c0), EC 2.3.1.3
   CoA + H+ + Octodecanoyl-ACP <-> strcoa + ACP  (cytosol)
   Genes: RLO149_RS06735

24. stearoyl-1-acylglycerol-3-phosphate O-acyltransferase (rxn10213_c0), EC 2.3.1.51
   H+ + strcoa + 1-octadecanoyl-sn-glycerol 3-phosphate -> CoA + 1,2-dioctadecanoyl-sn-glycerol 3-phosphate  (cytosol)
   Genes: RLO149_RS09270

25. 13-methyl-tetra-decanoyl-ACP:[acyl-carrier-protein] transferase (rxn05453_c0), EC 2.3.1.0
   CoA + 2 H+ + 13-methyl-tetra-decanoyl-ACP <-> fa3coa + ACP  (cytosol)
   Genes: RLO149_RS06735

26. isopentadecanoyl-glycerol-3-phosphate O-acyltransferase (rxn10208_c0), EC 2.3.1.15
   Glycerol-3-phosphate + fa3coa -> CoA + 1-isopentadecanoyl-sn-glycerol 3-phosphate  (cytosol)
   Genes: RLO149_RS11560 and RLO149_RS13560

27. isopentadecanoyl-1-acylglycerol-3-phosphate O-acyltransferase (rxn10217_c0), EC 2.3.1.51
   fa3coa + 1-isopentadecanoyl-sn-glycerol 3-phosphate -> CoA + H+ + 1,2-diisopentadecanoyl-sn-glycerol 3-phosphate  (cytosol)
   Genes: RLO149_RS09270

28. isopentadecanoyl-phosphatidate cytidylyltransferase (rxn10223_c0), EC 2.7.7.41
   CTP + 1,2-diisopentadecanoyl-sn-glycerol 3-phosphate <-> PPi + H+ + CDP-1,2-diisopentadecanoylglycerol  (cytosol)
   Genes: RLO149_RS09570

29. isopentadecanoyl-CDPdiacylglycerol:sn-glycerol-3-phosphate 3-phosphatidyltransferase (rxn10262_c0), EC 2.7.8.5
   Glycerol-3-phosphate + CDP-1,2-diisopentadecanoylglycerol <-> CMP + Diisopentadecanoylphosphatidylglycerophosphate  (cytosol)
   Genes: RLO149_RS10380 and RLO149_RS01900

30. isopentadecanoyl-Phosphatidylglycerophosphate phosphohydrolase (rxn10268_c0), EC 3.1.3.27
   H2O + Diisopentadecanoylphosphatidylglycerophosphate -> Phosphate + H+ + Diisopentadecanoylphosphatidylglycerol  (cytosol)
   Genes: RLO149_RS08685

31. isopentadecanoyl-CDPdiacylglycerol-serine O-phosphatidyltransferase (rxn10229_c0), EC 2.7.8.8
   L-Serine + CDP-1,2-diisopentadecanoylglycerol -> CMP + 2 H+ + Diisopentadecanoylphosphatidylserine  (cytosol)
   Genes: RLO149_RS04235

32. 2-methylbutanoyl-CoA:[acyl-carrier-protein] transferase (rxn05358_c0), EC 2.3.1.0
   2-Methylbutyryl-CoA + ACP <-> CoA + H+ + 2-methylbutyryl-ACP  (cytosol)
   Genes: RLO149_RS06735

33. 4-methyl-3-oxo-hexanoyl-ACP:malonyl-[acyl-carrier-protein] C-acyltransferase (decarboxylating) (rxn05359_c0), EC 2.3.1.0
   Malonyl-acyl-carrierprotein- + 2-methylbutyryl-ACP -> CO2 + ACP + 4-methyl-3-oxo-hexanoyl-ACP  (cytosol)
   Genes: RLO149_RS13095 and RLO149_RS11565 and RLO149_RS06755

34. 2-methylpropionyl-CoA:[acyl-carrier-protein] transferase (rxn05408_c0), EC 2.3.1.0
   Isobutyryl-CoA + ACP <-> CoA + H+ + isobutyryl-ACP  (cytosol)
   Genes: RLO149_RS06735

35. 2-methylpropionyl-ACP:malonyl-[acyl-carrier-protein] C-acyltransferase (decarboxylating) (rxn05409_c0), EC 2.3.1.0
   Malonyl-acyl-carrierprotein- + isobutyryl-ACP -> CO2 + ACP + 4-methyl-3-oxo-pentanoyl-ACP  (cytosol)
   Genes: RLO149_RS13095 and RLO149_RS11565 and RLO149_RS06755

36. 14-methyl-hexa-decanoyl-ACP:[acyl-carrier-protein] transferase (rxn05452_c0), EC 2.3.1.0
   CoA + 2 H+ + 14-methyl-hexa-decanoyl-ACP <-> fa12coa + ACP  (cytosol)
   Genes: RLO149_RS06735

37. anteisoheptadecanoyl-1-acylglycerol-3-phosphate O-acyltransferase (rxn10215_c0), EC 2.3.1.51
   fa12coa + 1-anteisoheptadecanoyl-sn-glycerol 3-phosphate -> CoA + H+ + 1,2-dianteisoheptadecanoyl-sn-glycerol 3-phosphate  (cytosol)
   Genes: RLO149_RS09270

38. anteisoheptadecanoyl-phosphatidate cytidylyltransferase (rxn10221_c0), EC 2.7.7.41
   CTP + 1,2-dianteisoheptadecanoyl-sn-glycerol 3-phosphate <-> PPi + H+ + CDP-1,2-dianteisoheptadecanoylglycerol  (cytosol)
   Genes: RLO149_RS09570

39. anteisoheptadecanoyl-CDPdiacylglycerol-serine O-phosphatidyltransferase (rxn10227_c0), EC 2.7.8.8
   L-Serine + CDP-1,2-dianteisoheptadecanoylglycerol -> CMP + 2 H+ + Dianteisoheptadecanoylphosphatidylserine  (cytosol)
   Genes: RLO149_RS04235

40. anteisoheptadecanoyl-phosphatidylserine decarboxylase (rxn10233_c0), EC 4.1.1.65
   2 H+ + Dianteisoheptadecanoylphosphatidylserine -> CO2 + Dianteisoheptadecanoylphosphatidylethanolamine  (cytosol)

41. anteisoheptadecanoyl-CDPdiacylglycerol:sn-glycerol-3-phosphate 3-phosphatidyltransferase (rxn10260_c0), EC 2.7.8.5
   Glycerol-3-phosphate + CDP-1,2-dianteisoheptadecanoylglycerol <-> CMP + Dianteisoheptadecanoylphosphatidylglycerophosphate  (cytosol)
   Genes: RLO149_RS01900 and RLO149_RS10380

42. anteisoheptadecanoyl-Phosphatidylglycerophosphate phosphohydrolase (rxn10266_c0), EC 3.1.3.27
   H2O + Dianteisoheptadecanoylphosphatidylglycerophosphate -> Phosphate + H+ + Dianteisoheptadecanoylphosphatidylglycerol  (cytosol)
   Genes: RLO149_RS08685

43. anteisoheptadecanoyl-glycerol-3-phosphate O-acyltransferase (rxn10206_c0), EC 2.3.1.15
   Glycerol-3-phosphate + fa12coa -> CoA + 1-anteisoheptadecanoyl-sn-glycerol 3-phosphate  (cytosol)
   Genes: RLO149_RS11560 and RLO149_RS13560

44. 12-methyl-tetra-decanoyl-ACP:[acyl-carrier-protein] transferase (rxn05451_c0), EC 2.3.1.0
   CoA + 2 H+ + 12-methyl-tetra-decanoyl-ACP <-> fa4coa + ACP  (cytosol)
   Genes: RLO149_RS06735

45. anteisopentadecanoyl-glycerol-3-phosphate O-acyltransferase (rxn10209_c0), EC 2.3.1.15
   Glycerol-3-phosphate + fa4coa -> CoA + 1-anteisopentadecanoyl-sn-glycerol 3-phosphate  (cytosol)
   Genes: RLO149_RS11560 and RLO149_RS13560

46. anteisopentadecanoyl-1-acylglycerol-3-phosphate O-acyltransferase (rxn10218_c0), EC 2.3.1.51
   fa4coa + 1-anteisopentadecanoyl-sn-glycerol 3-phosphate -> CoA + H+ + 1,2-dianteisopentadecanoyl-sn-glycerol 3-phosphate  (cytosol)
   Genes: RLO149_RS09270

47. anteisopentadecanoyl-phosphatidate cytidylyltransferase (rxn10224_c0), EC 2.7.7.41
   CTP + 1,2-dianteisopentadecanoyl-sn-glycerol 3-phosphate <-> PPi + H+ + CDP-1,2-dianteisopentadecanoylglycerol  (cytosol)
   Genes: RLO149_RS09570

48. anteisopentadecanoyl-CDPdiacylglycerol-serine O-phosphatidyltransferase (rxn10230_c0), EC 2.7.8.8
   L-Serine + CDP-1,2-dianteisopentadecanoylglycerol -> CMP + 2 H+ + Dianteisopentadecanoylphosphatidylserine  (cytosol)
   Genes: RLO149_RS04235

49. anteisopentadecanoyl-CDPdiacylglycerol:sn-glycerol-3-phosphate 3-phosphatidyltransferase (rxn10263_c0), EC 2.7.8.5
   Glycerol-3-phosphate + CDP-1,2-dianteisopentadecanoylglycerol <-> CMP + Dianteisopentadecanoylphosphatidylglycerophosphate  (cytosol)
   Genes: RLO149_RS10380 and RLO149_RS01900

50. anteisopentadecanoyl-Phosphatidylglycerophosphate phosphohydrolase (rxn10269_c0), EC 3.1.3.27
   H2O + Dianteisopentadecanoylphosphatidylglycerophosphate -> Phosphate + H+ + Dianteisopentadecanoylphosphatidylglycerol  (cytosol)
   Genes: RLO149_RS08685

51. 12-methyl-tridecanoyl-ACP:[acyl-carrier-protein] transferase (rxn05455_c0), EC 2.3.1.0
   CoA + 2 H+ + 12-methyl-tridecanoyl-ACP <-> fa1coa + ACP  (cytosol)
   Genes: RLO149_RS06735

52. isotetradecanoyl-1-acylglycerol-3-phosphate O-acyltransferase (rxn10216_c0), EC 2.3.1.51
   fa1coa + 1-isotetradecanoyl-sn-glycerol 3-phosphate -> CoA + H+ + 1,2-diisotetradecanoyl-sn-glycerol 3-phosphate  (cytosol)
   Genes: RLO149_RS09270

53. isotetradecanoyl-phosphatidate cytidylyltransferase (rxn10222_c0), EC 2.7.7.41
   CTP + 1,2-diisotetradecanoyl-sn-glycerol 3-phosphate <-> PPi + H+ + CDP-1,2-diisotetradecanoylglycerol  (cytosol)
   Genes: RLO149_RS09570

54. isotetradecanoyl-CDPdiacylglycerol-serine O-phosphatidyltransferase (rxn10228_c0), EC 2.7.8.8
   L-Serine + CDP-1,2-diisotetradecanoylglycerol -> CMP + 2 H+ + Diisotetradecanoylphosphatidylserine  (cytosol)
   Genes: RLO149_RS04235

55. isotetradecanoyl-CDPdiacylglycerol:sn-glycerol-3-phosphate 3-phosphatidyltransferase (rxn10261_c0), EC 2.7.8.5
   Glycerol-3-phosphate + CDP-1,2-diisotetradecanoylglycerol <-> CMP + Diisotetradecanoylphosphatidylglycerophosphate  (cytosol)
   Genes: RLO149_RS10380 and RLO149_RS01900

56. isotetradecanoyl-Phosphatidylglycerophosphate phosphohydrolase (rxn10267_c0), EC 3.1.3.27
   H2O + Diisotetradecanoylphosphatidylglycerophosphate -> Phosphate + H+ + Diisotetradecanoylphosphatidylglycerol  (cytosol)
   Genes: RLO149_RS08685

57. isotetradecanoyl-glycerol-3-phosphate O-acyltransferase (rxn10207_c0), EC 2.3.1.15
   Glycerol-3-phosphate + fa1coa -> CoA + 1-isotetradecanoyl-sn-glycerol 3-phosphate  (cytosol)
   Genes: RLO149_RS11560 and RLO149_RS13560

58. 15-methyl-hexa-decanoyl-ACP:[acyl-carrier-protein] transferase (rxn05454_c0), EC 2.3.1.0
   CoA + 2 H+ + 15-methyl-hexa-decanoyl-ACP <-> fa11coa + ACP  (cytosol)
   Genes: RLO149_RS06735

59. isoheptadecanoyl-glycerol-3-phosphate O-acyltransferase (rxn10205_c0), EC 2.3.1.15
   Glycerol-3-phosphate + fa11coa -> CoA + 1-isoheptadecanoyl-sn-glycerol 3-phosphate  (cytosol)
   Genes: RLO149_RS11560 and RLO149_RS13560

60. isoheptadecanoyl-1-acylglycerol-3-phosphate O-acyltransferase (rxn10214_c0), EC 2.3.1.51
   fa11coa + 1-isoheptadecanoyl-sn-glycerol 3-phosphate -> CoA + H+ + 1,2-diisoheptadecanoyl-sn-glycerol 3-phosphate  (cytosol)
   Genes: RLO149_RS09270

61. isoheptadecanoyl-phosphatidate cytidylyltransferase (rxn10220_c0), EC 2.7.7.41
   CTP + 1,2-diisoheptadecanoyl-sn-glycerol 3-phosphate <-> PPi + H+ + CDP-1,2-diisoheptadecanoylglycerol  (cytosol)
   Genes: RLO149_RS09570

62. isoheptadecanoyl-CDPdiacylglycerol-serine O-phosphatidyltransferase (rxn10226_c0), EC 2.7.8.8
   L-Serine + CDP-1,2-diisoheptadecanoylglycerol -> CMP + 2 H+ + Diisoheptadecanoylphosphatidylserine  (cytosol)
   Genes: RLO149_RS04235

63. isoheptadecanoyl-phosphatidylserine decarboxylase (rxn10232_c0), EC 4.1.1.65
   2 H+ + Diisoheptadecanoylphosphatidylserine -> CO2 + Diisoheptadecanoylphosphatidylethanolamine  (cytosol)

64. isoheptadecanoyl-CDPdiacylglycerol:sn-glycerol-3-phosphate 3-phosphatidyltransferase (rxn10259_c0), EC 2.7.8.5
   Glycerol-3-phosphate + CDP-1,2-diisoheptadecanoylglycerol <-> CMP + Diisoheptadecanoylphosphatidylglycerophosphate  (cytosol)
   Genes: RLO149_RS01900 and RLO149_RS10380

65. isoheptadecanoyl-Phosphatidylglycerophosphate phosphohydrolase (rxn10265_c0), EC 3.1.3.27
   H2O + Diisoheptadecanoylphosphatidylglycerophosphate -> Phosphate + H+ + Diisoheptadecanoylphosphatidylglycerol  (cytosol)
   Genes: RLO149_RS08685

66. 3-methylbutanoyl-CoA:[acyl-carrier-protein] transferase (rxn05383_c0), EC 2.3.1.0
   Isovaleryl-CoA + ACP <-> CoA + H+ + isovaleryl-ACP  (cytosol)
   Genes: RLO149_RS06735

67. 3-methylbutanoyl-ACP:malonyl-[acyl-carrier-protein] C-acyltransferase (decarboxylating) (rxn05384_c0), EC 2.3.1.0
   Malonyl-acyl-carrierprotein- + isovaleryl-ACP -> CO2 + ACP + 5-methyl-3-oxo-hexanoyl-ACP  (cytosol)
   Genes: RLO149_RS13095 and RLO149_RS11565 and RLO149_RS06755

68. [Acyl-carrier-protein] acetyltransferase (rxn12933_c0)
   Lauroyl-CoA + ACP -> CoA + Dodecanoyl-ACP  (cytosol)

69. 5-methyl-3-oxo-hexanoyl-ACP:NADP+ oxidoreductase (rxn05385_c0), EC 1.1.1.0
   NADPH + H+ + 5-methyl-3-oxo-hexanoyl-ACP <-> NADP + 5-methyl-3-hydroxy-hexanoyl-ACP  (cytosol)
   Genes: RLO149_RS12300 and RLO149_RS04200 and RLO149_RS19890 and RLO149_RS06740

70. 5-methyl-3-hydroxy-hexanoyl-ACP hydro-lyase (rxn05386_c0), EC 4.2.1.0
   5-methyl-3-hydroxy-hexanoyl-ACP -> H2O + 5-methyl-trans-hex-2-enoyl-ACP  (cytosol)

71. 5-methyl-trans-hex-2-enoyl-ACP:NAD+ oxidoreductase (A-specific) (rxn05439_c0), EC 1.3.1.0
   NADH + H+ + 5-methyl-trans-hex-2-enoyl-ACP -> NAD + 5-methyl-hexanoyl-ACP  (cytosol)
   Genes: RLO149_RS02500 and RLO149_RS11745

72. 5-methyl-hexanoyl-ACP:malonyl-[acyl-carrier-protein] C-acyltransferase (decarboxylating) (rxn05388_c0), EC 2.3.1.0
   Malonyl-acyl-carrierprotein- + 5-methyl-hexanoyl-ACP -> CO2 + ACP + 7-methyl-3-oxo-octanoyl-ACP  (cytosol)
   Genes: RLO149_RS11565 and RLO149_RS06755 and RLO149_RS13095

73. 7-methyl-3-oxo-octanoyl-ACP:NADP+ oxidoreductase (rxn05389_c0), EC 1.1.1.0
   NADPH + H+ + 7-methyl-3-oxo-octanoyl-ACP <-> NADP + 7-methyl-3-hydroxy-octanoyl-ACP  (cytosol)
   Genes: RLO149_RS06740 and RLO149_RS12300 and RLO149_RS19890 and RLO149_RS04200

74. 7-methyl-3-hydroxy-octanoyl-ACP hydro-lyase (rxn05390_c0), EC 4.2.1.0
   7-methyl-3-hydroxy-octanoyl-ACP -> H2O + 7-methyl-trans-oct-2-enoyl-ACP  (cytosol)

75. 7-methyl-trans-oct-2-enoyl-ACP:NAD+ oxidoreductase (A-specific) (rxn05440_c0), EC 1.3.1.0
   NADH + H+ + 7-methyl-trans-oct-2-enoyl-ACP -> NAD + 7-methyl-octanoyl-ACP  (cytosol)
   Genes: RLO149_RS02500 and RLO149_RS11745

76. 7-methyl-octanoyl-ACP:malonyl-[acyl-carrier-protein] C-acyltransferase (decarboxylating) (rxn05392_c0), EC 2.3.1.0
   Malonyl-acyl-carrierprotein- + 7-methyl-octanoyl-ACP -> CO2 + ACP + 9-methyl-3-oxo-decanoyl-ACP  (cytosol)
   Genes: RLO149_RS11565 and RLO149_RS06755 and RLO149_RS13095

77. 9-methyl-3-oxo-decanoyl-ACP:NADP+ oxidoreductase (rxn05393_c0), EC 1.1.1.0
   NADPH + H+ + 9-methyl-3-oxo-decanoyl-ACP <-> NADP + 9-methyl-3-hydroxy-decanoyl-ACP  (cytosol)
   Genes: RLO149_RS06740 and RLO149_RS12300 and RLO149_RS19890 and RLO149_RS04200

78. 9-methyl-3-hydroxy-decanoyl-ACP hydro-lyase (rxn05394_c0), EC 4.2.1.0
   9-methyl-3-hydroxy-decanoyl-ACP -> H2O + 9-methyl-trans-dec-2-enoyl-ACP  (cytosol)

79. 9-methyl-trans-dec-2-enoyl-ACP:NAD+ oxidoreductase (A-specific) (rxn05441_c0), EC 1.3.1.0
   NADH + H+ + 9-methyl-trans-dec-2-enoyl-ACP -> NAD + 9-methyl-decanoyl-ACP  (cytosol)
   Genes: RLO149_RS02500 and RLO149_RS11745

80. 9-methyl-decanoyl-ACP:malonyl-[acyl-carrier-protein] C-acyltransferase (decarboxylating) (rxn05396_c0), EC 2.3.1.0
   Malonyl-acyl-carrierprotein- + 9-methyl-decanoyl-ACP -> CO2 + ACP + 11-methyl-3-oxo-dodecanoyl-ACP  (cytosol)
   Genes: RLO149_RS13095 and RLO149_RS11565 and RLO149_RS06755

81. 11-methyl-3-oxo-dodecanoyl-ACP:NADP+ oxidoreductase (rxn05397_c0), EC 1.1.1.0
   NADPH + H+ + 11-methyl-3-oxo-dodecanoyl-ACP <-> NADP + 11-methyl-3-hydroxy-dodecanoyl-ACP  (cytosol)
   Genes: RLO149_RS12300 and RLO149_RS04200 and RLO149_RS19890 and RLO149_RS06740

82. 11-methyl-3-hydroxy-dodecanoyl-ACP hydro-lyase (rxn05398_c0), EC 4.2.1.0
   11-methyl-3-hydroxy-dodecanoyl-ACP -> H2O + 11-methyl-trans-dodec-2-enoyl-ACP  (cytosol)

83. 11-methyl-trans-dodec-2-enoyl-ACP:NAD+ oxidoreductase (A-specific) (rxn05442_c0), EC 1.3.1.0
   NADH + H+ + 11-methyl-trans-dodec-2-enoyl-ACP -> NAD + 11-methyl-dodecanoyl-ACP  (cytosol)
   Genes: RLO149_RS02500 and RLO149_RS11745

84. 11-methyl-dodecanoyl-ACP:malonyl-[acyl-carrier-protein] C-acyltransferase (decarboxylating) (rxn05400_c0), EC 2.3.1.0
   Malonyl-acyl-carrierprotein- + 11-methyl-dodecanoyl-ACP -> CO2 + ACP + 13-methyl-3-oxo-tetra-decanoyl-ACP  (cytosol)
   Genes: RLO149_RS11565 and RLO149_RS06755 and RLO149_RS13095

85. 13-methyl-3-oxo-tetra-decanoyl-ACP:NADP+ oxidoreductase (rxn05401_c0), EC 1.1.1.0
   NADPH + H+ + 13-methyl-3-oxo-tetra-decanoyl-ACP <-> NADP + 13-methyl-3-hydroxy-tetra-decanoyl-ACP  (cytosol)
   Genes: RLO149_RS06740 and RLO149_RS12300 and RLO149_RS19890 and RLO149_RS04200

86. 13-methyl-3-hydroxy-tetra-decanoyl-ACP hydro-lyase (rxn05402_c0), EC 4.2.1.0
   13-methyl-3-hydroxy-tetra-decanoyl-ACP -> H2O + 13-methyl-trans-tetra-dec-2-enoyl-ACP  (cytosol)

87. 13-methyl-trans-tetra-dec-2-enoyl-ACP:NAD+ oxidoreductase (A-specific) (rxn05443_c0), EC 1.3.1.0
   NADH + H+ + 13-methyl-trans-tetra-dec-2-enoyl-ACP -> NAD + 13-methyl-tetra-decanoyl-ACP  (cytosol)
   Genes: RLO149_RS02500 and RLO149_RS11745

88. 13-methyl-tetra-decanoyl-ACP:malonyl-[acyl-carrier-protein] C-acyltransferase (decarboxylating) (rxn05404_c0), EC 2.3.1.0
   Malonyl-acyl-carrierprotein- + 13-methyl-tetra-decanoyl-ACP -> CO2 + ACP + 15-methyl-3-oxo-hexa-decanoyl-ACP  (cytosol)
   Genes: RLO149_RS11565 and RLO149_RS06755 and RLO149_RS13095

89. 15-methyl-3-oxo-hexa-decanoyl-ACP:NADP+ oxidoreductase (rxn05405_c0), EC 1.1.1.0
   NADPH + H+ + 15-methyl-3-oxo-hexa-decanoyl-ACP <-> NADP + 15-methyl-3-hydroxy-hexa-decanoyl-ACP  (cytosol)
   Genes: RLO149_RS12300 and RLO149_RS04200 and RLO149_RS19890 and RLO149_RS06740

90. 15-methyl-3-hydroxy-hexa-decanoyl-ACP hydro-lyase (rxn05406_c0), EC 4.2.1.0
   15-methyl-3-hydroxy-hexa-decanoyl-ACP -> H2O + 15-methyl-trans-hexa-dec-2-enoyl-ACP  (cytosol)

91. 15-methyl-trans-hexa-dec-2-enoyl-ACP:NAD+ oxidoreductase (A-specific) (rxn05444_c0), EC 1.3.1.0
   NADH + H+ + 15-methyl-trans-hexa-dec-2-enoyl-ACP -> NAD + 15-methyl-hexa-decanoyl-ACP  (cytosol)
   Genes: RLO149_RS02500 and RLO149_RS11745

92. 4-methyl-3-oxo-pentanoyl-ACP:NADP+ oxidoreductase (rxn05410_c0), EC 1.1.1.0
   NADPH + H+ + 4-methyl-3-oxo-pentanoyl-ACP <-> NADP + 4-methyl-3-hydroxy-pentanoyl-ACP  (cytosol)
   Genes: RLO149_RS06740 and RLO149_RS12300 and RLO149_RS19890 and RLO149_RS04200

93. 4-methyl-3-oxo-hexanoyl-ACP:NADP+ oxidoreductase (rxn05360_c0), EC 1.1.1.0
   NADPH + H+ + 4-methyl-3-oxo-hexanoyl-ACP <-> NADP + 4-methyl-3-hydroxy-hexanoyl-ACP  (cytosol)
   Genes: RLO149_RS12300 and RLO149_RS04200 and RLO149_RS19890 and RLO149_RS06740

94. 4-methyl-3-hydroxy-hexanoyl-ACP hydro-lyase (rxn05361_c0), EC 4.2.1.0
   4-methyl-3-hydroxy-hexanoyl-ACP -> H2O + 4-methyl-trans-hex-2-enoyl-ACP  (cytosol)

95. 4-methyl-trans-hex-2-enoyl-ACP:NAD+ oxidoreductase (A-specific) (rxn05433_c0), EC 1.3.1.0
   NADH + H+ + 4-methyl-trans-hex-2-enoyl-ACP -> NAD + 4-methyl-hexanoyl-ACP  (cytosol)
   Genes: RLO149_RS02500 and RLO149_RS11745

96. 4-methyl-hexanoyl-ACP:malonyl-[acyl-carrier-protein] C-acyltransferase (decarboxylating) (rxn05363_c0), EC 2.3.1.0
   Malonyl-acyl-carrierprotein- + 4-methyl-hexanoyl-ACP -> CO2 + ACP + 6-methyl-3-oxo-octanoyl-ACP  (cytosol)
   Genes: RLO149_RS11565 and RLO149_RS06755 and RLO149_RS13095

97. 6-methyl-3-oxo-octanoyl-ACP:NADP+ oxidoreductase (rxn05364_c0), EC 1.1.1.0
   NADPH + H+ + 6-methyl-3-oxo-octanoyl-ACP <-> NADP + 6-methyl-3-hydroxy-octanoyl-ACP  (cytosol)
   Genes: RLO149_RS12300 and RLO149_RS04200 and RLO149_RS19890 and RLO149_RS06740